Xenobiotic tolerance in an organism or community that the file does not name
Subsystem of SRR9219963.asm1 (Gibbons-Lab/2021_microbiome_course_data), a genome-scale metabolic model of an organism or community that the file does not name. It holds 10 reactions and 3 genes.
The model file names no subsystems; reactions are grouped by the subsystem or pathway that their identifiers have in BiGG, VMH, KEGG or MetaCyc, so a group may be only a fragment of its pathway.

1. TNT nitroreductase 4 Hydroxylamino 2 6 dinitrotoluene
   H+ + 2 Nicotinamide adenine dinucleotide phosphate - reduced + 2 4 6 Trinitrotoluene -> 4 Hydroxylamino 2 6 dinitrotoluene + H2O + 2 Nicotinamide adenine dinucleotide phosphate  (cytosol)
   Genes: k141_112_8 or k141_39_59

2. 2 4 6 dinitrotoluene meisenheimer dihydrideTNT derived hydroxylamines condensation
   4 Hydroxylamino 2 6 dinitrotoluene + 2 4 6 trinitrotoluene Meisenheimer dihydride complex -> N N bis 3 5 dinitrotolyl amine + H2O + Nitrite  (cytosol)
   Genes: none (spontaneous)

3. N N bis 3 5 dinitrotolyl  amine extrusion pump
   N N bis 3 5 dinitrotolyl amine [cytosol] + H+ [periplasm] -> N N bis 3 5 dinitrotolyl amine [extracellular space] + H+ [cytosol]

4. TNT nitroreductase 4 Hydroxylamino 2 6 dinitrotoluene
   H+ + 2 Nicotinamide adenine dinucleotide - reduced + 2 4 6 Trinitrotoluene -> 4 Hydroxylamino 2 6 dinitrotoluene + H2O + 2 Nicotinamide adenine dinucleotide  (cytosol)
   Genes: k141_112_8 or k141_30_3

5. TNT nitroreductase 2 Hydroxylamino 4 6 dinitrotoluene
   H+ + 2 Nicotinamide adenine dinucleotide phosphate - reduced + 2 4 6 Trinitrotoluene -> 2 Hydroxylamino 4 6 dinitrotoluene + H2O + 2 Nicotinamide adenine dinucleotide phosphate  (cytosol)
   Genes: k141_112_8

6. 2 4 6 dinitrotoluene meisenheimer dihydrideTNT derived hydroxylamines condensation
   2 Hydroxylamino 4 6 dinitrotoluene + 2 4 6 trinitrotoluene Meisenheimer dihydride complex -> N 2 methyl 3 5 dinitrophenyl 4 methyl 3 5 dinitroaniline + H2O + Nitrite  (cytosol)
   Genes: none (spontaneous)

7. N  2 methyl 3 5 dinitrophenyl  4 methyl 3 5 dinitroaniline extrusion pump
   N 2 methyl 3 5 dinitrophenyl 4 methyl 3 5 dinitroaniline [cytosol] + H+ [periplasm] -> N 2 methyl 3 5 dinitrophenyl 4 methyl 3 5 dinitroaniline [extracellular space] + H+ [cytosol]

8. TNT nitroreductase 2 Hydroxylamino 4 6 dinitrotoluene
   H+ + 2 Nicotinamide adenine dinucleotide - reduced + 2 4 6 Trinitrotoluene -> 2 Hydroxylamino 4 6 dinitrotoluene + H2O + 2 Nicotinamide adenine dinucleotide  (cytosol)
   Genes: k141_112_8

9. TNT nitroreductase Meisenheimer monohydride complex forming
   H+ + Nicotinamide adenine dinucleotide phosphate - reduced + 2 2 4 6 Trinitrotoluene -> Nicotinamide adenine dinucleotide phosphate + 2 2 4 6 Trinitrotoluene Meisenheimer monohydride complex  (cytosol)
   Genes: k141_112_8

10. TNT nitroreductase Meisenheimer dihydride complex forming
   H+ + Nicotinamide adenine dinucleotide phosphate - reduced + 2 2 4 6 Trinitrotoluene Meisenheimer monohydride complex -> Nicotinamide adenine dinucleotide phosphate + 2 2 4 6 trinitrotoluene Meisenheimer dihydride complex  (cytosol)
   Genes: k141_112_8